One subsystem of new_model_v2 (LewisLabUCSD/celegans_reconciliation), a genome-scale metabolic model of an organism or community that the file does not name: 9 reactions and 6 genes.

- H2O + 2-Phosphoglycolate -> Phosphate + glycolate in the cytosol. phosphoglycolate phosphatase, encoded by C53A3.2 or F44E7.2 or K09H11.7.
- O2 + glycolate -> Hydrogen peroxide + Glyoxylate in the cytosol. Glycolate:oxygen 2-oxidoreductase, encoded by F41E6.5.
- H2O + Acetyl-CoA + Glyoxylate -> H+ + Coenzyme A + L-Malate in the cytosol. malate synthase, encoded by C05E4.9.
- Isocitrate <-> Glyoxylate + Succinate in the cytosol. isocitrate lyase, encoded by C05E4.9.
- H+ + Hydroxypyruvate -> CO2 + Glycolaldehyde in the cytosol. hydroxypyruvate decarboxylase, encoded by unknown gene.
- Isocitrate <-> Succinate + Glyoxylate in the mitochondrion. isocitrate lyase, encoded by C05E4.9.
- Acetyl-CoA + H2O + Glyoxylate -> Coenzyme A + H+ + L-Malate in the mitochondrion. malate synthase, encoded by C05E4.9.
- H+ + Hydroxypyruvate -> CO2 + Glycolaldehyde in the mitochondrion. hydroxypyruvate decarboxylase, encoded by unknown gene.
- 2-Phosphoglycolate -> in the cytosol. Phosphoglycolic acid sink, encoded by NA.

Subsystem: Glyoxylate and dicarboxylate metabolism